chorismate biosynthesis from 3-dehydroquinate in an organism or community that the file does not name
Subsystem of filtered-Reactions.tbl (DriesClose/Validation-PaRMMoSaHN), a genome-scale metabolic model of an organism or community that the file does not name. It holds 6 reactions and 5 genes.

- ATP + Shikimate -> H+ + ADP + 3-phosphoshikimate in the cytosol. ATP:shikimate 3-phosphotransferase (EC 2.7.1.71), encoded by EABAIN_09515.
- Phosphoenolpyruvate + 3-phosphoshikimate <-> Phosphate + 5-O--1-Carboxyvinyl-3-phosphoshikimate in the cytosol. Phosphoenolpyruvate:3-phosphoshikimate 5-O-(1-carboxyvinyl)-transferase (EC 2.5.1.19), encoded by EABAIN_09520.
- 5-O--1-Carboxyvinyl-3-phosphoshikimate -> Phosphate + Chorismate in the cytosol. 5-O-(1-Carboxyvinyl)-3-phosphoshikimate phosphate-lyase (chorismate-forming) (EC 4.2.3.5, 4.6.1.4), encoded by EABAIN_09565.
- NADP + Shikimate <-> H+ + NADPH + 3-Dehydroshikimate in the cytosol. Shikimate:NADP+ 3-oxidoreductase (EC 1.1.1.25), encoded by EABAIN_09590.
- NADP + Shikimate <-> H+ + NADPH + 5-Dehydroshikimate in the cytosol. Shikimate:NADP+ 5-oxidoreductase (EC 1.1.1.25), encoded by EABAIN_09590.
- 5-Dehydroquinate -> H2O + 3-Dehydroshikimate in the cytosol. 3-Dehydroquinate hydro-lyase (EC 4.2.1.10), encoded by EABAIN_08860.

Genes: EABAIN_09565, EABAIN_09515, EABAIN_09590, EABAIN_08860, EABAIN_09520